# Cardiolipin Biosynthesis CL(a-13:0/14:0/i-16:0/i-22:0) (SMP0309618)

Organism: Mus musculus
Category: Metabolite Pathway / Metabolic

## Reactions among these elements
1. Dihydroxyacetone phosphate + NADH => Glycerol 3-phosphate + NAD; enzyme: Glycerol-3-phosphate dehydrogenase [NAD(+)], cytoplasmic (Gpd1)
2. Anteisotridecanoyl-CoA + Glycerol 3-phosphate => Coenzyme A + LysoPA(a-13:0/0:0); enzyme: Glycerol-3-phosphate acyltransferase

## Proteins
Glycerol-3-phosphate dehydrogenase [NAD(+)], cytoplasmic (Gpd1, P13707); Glycerol-3-phosphate dehydrogenase [NAD(+)], cytoplasmic (Gpd1, Q5DTS5); 1-Acyl-sn-glycerol-3-phosphate acyltransferase epsilon (Agpat5, Q9D1E8); 1-acyl-sn-glycerol-3-phosphate acyltransferase epsilon (Agpat5, Q8CGN6); Phosphatidate cytidylyltransferase 2 (Cds2, Q99L43); Phosphatidate cytidylyltransferase 2 (Cds2, Q6NSU1); CDP-diacylglycerol--glycerol-3-phosphate 3-phosphatidyltransferase, mitochondrial (Pgs1, Q8BHF7); CDP-diacylglycerol--glycerol-3-phosphate 3-phosphatidyltransferase, mitochondrial (Pgs1, Q8R4R7); Phosphatidylglycerophosphatase and protein-tyrosine phosphatase 1 (Ptpmt1, Q66GT5); Phosphatidylglycerophosphatase and protein-tyrosine phosphatase 1 (Ptpmt1, Q9D622); Glycerol-3-phosphate acyltransferase; Cardiolipin synthase

## Genes in the diagram
Gpam, Crls1

## Metabolites
Anteisotridecanoyl-CoA; CDP-DG(i-16:0/i-22:0); Coenzyme A; Cytidine monophosphate; Cytidine triphosphate; Dihydroxyacetone phosphate; Glycerol 3-phosphate; Hydrogen Ion; LysoPA(a-13:0/0:0); NAD; NADH; PG(16:0/16:0); Phosphate; Pyrophosphate; Tetradecanoyl-CoA ; Water

## Description
Cardiolipin (CL) is an important component of the inner mitochondrial membrane where it constitutes about 20% of the total lipid composition. It is essential for the optimal function of numerous enzymes that are involved in mitochondrial energy metabolism (Wikipedia). Cardiolipin biosynthesis occurs mainly in the mitochondria, but there also exists an alternative synthesis route for CDP-diacylglycerol that takes place in the endoplasmic reticulum. This second route may supplement this pathway. All membrane-localized enzymes are coloured dark green in the image. First, dihydroxyacetone phosphate (or glycerone phosphate) from glycolysis is used by the cytosolic enzyme glycerol-3-phosphate dehydrogenase [NAD(+)] to synthesize sn-glycerol 3-phosphate. Second, the mitochondrial outer membrane enzyme glycerol-3-phosphate acyltransferase esterifies an acyl-group to the sn-1 position of sn-glycerol 3-phosphate to form 1-acyl-sn-glycerol 3-phosphate (lysophosphatidic acid or LPA). Third, the enzyme 1-acyl-sn-glycerol-3-phosphate acyltransferase converts LPA into phosphatidic acid (PA or 1,2-diacyl-sn-glycerol 3-phosphate) by esterifying an acyl-group to the sn-2 position of the glycerol backbone. PA is then transferred to the inner mitochondrial membrane to continue cardiolipin synthesis. Fourth, magnesium-dependent phosphatidate cytidylyltransferase catalyzes the conversion of PA into CDP-diacylglycerol. Fifth, CDP-diacylglycerol--glycerol-3-phosphate 3-phosphatidyltransferase synthesizes phosphatidylglycerophosphate (PGP). Sixth, phosphatidylglycerophosphatase and protein-tyrosine phosphatase dephosphorylates PGP to form phosphatidylglycerol (PG). Last, cardiolipin synthase catalyzes the synthesis of cardiolipin by transferring a phosphatidyl group from a second CDP-diacylglycerol to PG. It requires a divalent metal cation cofactor.

## References
PMID 3027100, PMID 3755721, PMID 3015943, PMID 1721057, PMID 16682971, PMID 16141072